Phosphatidylcholine Biosynthesis PC(18:1(11Z)/18:1(9Z)) (SMP0080590, PW081606)

Organism: Bos taurus
Category: Metabolite Pathway / Metabolic
Propagated by homology from SMP0014397

Steps
1. PS(18:1(11Z)/18:1(9Z)) => PE(18:1(11Z)/18:1(9Z)) + Carbon dioxide; catalyst: Phosphatidylserine decarboxylase proenzyme, mitochondrial (PISD)
2. Transport: PE(18:1(11Z)/18:1(9Z)) [Mitochondrial Inner Membrane] => PE(18:1(11Z)/18:1(9Z)) [Mitochondrial membrane]
3. Transport: PE(18:1(11Z)/18:1(9Z)) [Endoplasmic Reticulum Membrane] => PE(18:1(11Z)/18:1(9Z)) [Mitochondrial membrane]
4. PE(18:1(11Z)/18:1(9Z)) + S-Adenosylmethionine => S-Adenosylhomocysteine + PE-NMe(18:1(11Z)/18:1(9Z)); catalyst: Phosphatidylethanolamine N-methyltransferase (PEMT)
5. PE-NMe(18:1(11Z)/18:1(9Z)) + S-Adenosylmethionine => S-Adenosylhomocysteine + PE-NMe2(18:1(11Z)/18:1(9Z)); catalyst: Phosphatidylethanolamine N-methyltransferase (PEMT); EC 2.1.1.71
6. PE-NMe2(18:1(11Z)/18:1(9Z)) + S-Adenosylmethionine => S-Adenosylhomocysteine + PC(18:1(11Z)/18:1(9Z)); catalyst: Phosphatidylethanolamine N-methyltransferase (PEMT); EC 2.1.1.71
7. Transport: PC(18:1(11Z)/18:1(9Z)) [Endoplasmic Reticulum Membrane] => PC(18:1(11Z)/18:1(9Z)) [Mitochondrial membrane]
8. Ethanolamine + Adenosine triphosphate => Adenosine diphosphate + Hydrogen Ion + O-Phosphoethanolamine; catalyst: Choline kinase alpha (CHKA); EC 2.7.1.82
9. Cytidine triphosphate + O-Phosphoethanolamine => CDP-Ethanolamine + Pyrophosphate; catalyst: Ethanolamine-phosphate cytidylyltransferase (PCYT2); EC 2.7.7.14
10. CDP-Ethanolamine + DG(18:1(11Z)/18:1(9Z)/0:0) => Cytidine monophosphate + PE(18:1(11Z)/18:1(9Z)); catalyst: Ethanolaminephosphotransferase 1 (SELENOI)
11. Choline + Adenosine triphosphate => Adenosine diphosphate + Phosphorylcholine; catalyst: Choline kinase alpha (CHKA)
12. Cytidine triphosphate + Phosphorylcholine => CDP-Choline + Pyrophosphate; catalyst: Ethanolamine-phosphate cytidylyltransferase (PCYT2); EC 2.7.7.15
13. DG(18:1(11Z)/18:1(9Z)/0:0) + CDP-Choline => Cytidine monophosphate + PC(18:1(11Z)/18:1(9Z)) + Hydrogen Ion; catalyst: Ethanolaminephosphotransferase 1 (SELENOI)

Proteins
Phosphatidylethanolamine N-methyltransferase (PEMT, Q7YRH6); Phosphatidylserine decarboxylase proenzyme, mitochondrial (PISD, Q58DH2); Ethanolamine-phosphate cytidylyltransferase (PCYT2, Q5EA75); Choline kinase alpha (CHKA, F1MI39); Ethanolaminephosphotransferase 1 (SELENOI, Q17QM4)

Metabolites
Adenosine diphosphate; Adenosine triphosphate; CDP-Choline; CDP-Ethanolamine; Carbon dioxide; Choline; Cytidine monophosphate; Cytidine triphosphate; DG(18:1(11Z)/18:1(9Z)/0:0); Ethanolamine; Hydrogen Ion; O-Phosphoethanolamine; PC(18:1(11Z)/18:1(9Z)); PE(18:1(11Z)/18:1(9Z)); PE-NMe(18:1(11Z)/18:1(9Z)); PE-NMe2(18:1(11Z)/18:1(9Z)); PS(18:1(11Z)/18:1(9Z)); Phosphorylcholine; Pyrophosphate; S-Adenosylhomocysteine; S-Adenosylmethionine

Summary
Phosphatidylcholines (PC) are a class of phospholipids that incorporate a phosphocholine headgroup into a diacylglycerol backbone. They are the most abundant phospholipid in eukaryotic cell membranes and has both structural and signalling roles. In eukaryotes, there exist two phosphatidylcholine biosynthesis pathways: the Kennedy pathway and the methylation pathway. The Kennedy pathway begins with the direct phosphorylation of free choline into phosphocholine followed by conversion into CDP-choline and subsequently phosphatidylcholine. It is the major synthesis route in animals. The methylation pathway involves the 3 successive methylations of phosphatidylethanolamine to form phosphatidylcholine. The first reaction of the Kennedy pathway involves the cytosol-localized enzyme choline/ethanolamine kinase catalyzing the conversion of choline into phosphocholine. Second, choline-phosphate cytidylyltransferase, localized to the endoplasmic reticulum membrane, catalyzes the conversion of phosphocholine to CDP-choline. Last, choline/ethanolaminephosphotransferase catalyzes phosphatidylcholine biosynthesis from CDP-choline. It requires either magnesium or manganese ions as cofactors. A parallel Kennedy pathway forms phosphatidylethanolamine from ethanolamine - the only difference being a different enzyme, ethanolamine-phosphate cytidylyltransferase, catalyzing the second step. Phosphatidylethanolamine is also synthesized from phosphatidylserine in the mitochondrial membrane by phosphatidylserine decarboxylase. Phosphatidylethanolamine funnels into the methylation pathway in which phosphatidylethanolamine N-methyltransferase (PEMT) then catalyzes three sequential N-methylation steps to convert phosphatidylethanolamine to phosphatidylcholine. PEMT uses S-adenosyl-L-methionine as a methyl donor.

References
PMID 16305752, PMID 19393038, PMID 6859873